Path2Models BMID000000142368: Synthesis and degradation of ketone bodies
Organism: Streptococcus dysgalactiae subsp. equisimilis RE378
3 reactions and 4 genes.
The model assigns no subsystems; reactions are grouped by the KEGG pathway of their KEGG reaction, so a group may be only a fragment of its pathway. Arrows are two-way because the pipeline did not curate directions.

- H(+) + CoA + (3S)-3-hydroxy-3-methylglutaryl-CoA(5-) ⇌ acetoacetyl-CoA(4-) + H2O + acetyl-CoA(4-) in the intracellular. acetyl-CoA:acetoacetyl-CoA C-acetyltransferase (thioester-hydrolysing, carboxymethyl-forming) (EC 2.3.3.10, 4.1.3.5), encoded by GGS_0810.
- CoA + acetoacetyl-CoA(4-) ⇌ 2 acetyl-CoA(4-) in the intracellular. Acetyl-CoA:acetyl-CoA C-acetyltransferase (EC 2.3.1.16, 2.3.1.9), encoded by GGS_0536 or GGS_1533.
- (R)-3-hydroxybutanoate + NAD(+) ⇌ H(+) + NADH(2-) + acetoacetate in the intracellular. (R)-3-Hydroxybutanoate:NAD+ oxidoreductase (EC 1.1.1.30), encoded by GGS_1536.

Genes: GGS_0536, GGS_1533, GGS_0810, GGS_1536